One subsystem of Path2Models BMID000000140816, a genome-scale metabolic model of Bifidobacterium longum subsp. longum (strain ATCC 15707 / DSM 20219 / JCM 1217 / NCTC 11818 / E194b): 3 reactions and 2 genes.
The model assigns no subsystems; reactions are grouped by the KEGG pathway of their KEGG reaction, so a group may be only a fragment of its pathway. Arrows are two-way because the pipeline did not curate directions.

1. L-ribulose-5-phosphate 4-epimerase, EC 5.1.3.4
   D-xylulose 5-phosphate(2-) ⇌ L-ribulose 5-phosphate(2-)  (intracellular)
   Genes: BLLJ_RS01770

2. 2,5-dioxopentanoate:NADP+ 5-oxidoreductase, EC 1.2.1.-, 1.2.1.26, 1.2.1.3
   H2O + NADP(+) + 2,5-dioxopentanoate ⇌ 2 H(+) + 2-oxoglutarate + NADPH  (intracellular)
   Genes: BLLJ_RS02495

3. D-Glucuronolactone:NAD+ oxidoreductase, EC 1.2.1.3
   3 H(+) + NADH(2-) + D-glucarate ⇌ D-glucurono-6,3-lactone + 2 H2O + NAD(+)  (intracellular)
   Genes: BLLJ_RS02495

Genes: BLLJ_RS01770, BLLJ_RS02495

Subsystem: Ascorbate and aldarate metabolism